Vitamin B2 metabolism in Escherichia coli O111 H11 str CVM9534
Subsystem of AGORA2 Escherichia coli O111 H11 str CVM9534, a genome-scale metabolic model of Escherichia coli O111 H11 str CVM9534, version 2.01. It holds 14 reactions and 13 genes.

1. 3,4-Dihydroxy-2-butanone-4-phosphate synthase (DB4PS), EC 4.1.99.12
   D-ribulose 5-phosphate(2-) => 3,4-dihydroxy-2-butanone 4-phosphate + Formate + H+  (cytosol)
   Genes: 1165946.3.2412_6.peg
   MetaNetX MNXR26412

2. riboflavin synthase (RBFSa), EC 2.5.1.9
   4-(1-D-Ribitylamino)-5-aminouracil + 3,4-dihydroxy-2-butanone 4-phosphate => 6,7-Dimethyl-8-(1-D-ribityl)lumazine + 2 H2O + phosphate  (cytosol)
   Genes: 1165946.3.3380_8.peg
   MetaNetX MNXR82301

3. riboflavin synthase (RBFSb), EC 2.5.1.9
   2 6,7-Dimethyl-8-(1-D-ribityl)lumazine => 4-(1-D-Ribitylamino)-5-aminouracil + Riboflavin  (cytosol)
   Genes: 1165946.3.1612_10.peg
   MetaNetX MNXR84099

4. Riboflavin Kinase (RBFK), EC 2.7.1.26
   ATP + Riboflavin => ADP + FMN + H+  (cytosol)
   Genes: 1165946.3.47_17_19.peg
   KEGG R00549; MetaNetX MNXR103429

5. FMN Adenylyltransferase (FMNAT), EC 2.7.7.2
   ATP + FMN + H+ => FAD + Diphosphate  (cytosol)
   Genes: 1165946.3.47_17_19.peg
   Rhea 17240; KEGG R00161; MetaNetX MNXR95501

6. FMN reductase (FMNRx), EC 1.5.1.29
   FMN + H+ + NADH => Reduced FMN + NAD+  (cytosol)
   Genes: BE43_RS22000
   MetaNetX MNXR69003

7. diaminohydroxyphosphoribosylaminopryrimidine deaminase (25drapp) (DHPPDA2), EC 3.5.4.26
   2,5-Diamino-6-(ribosylamino)-4-(3H)-pyrimidinone 5-phosphate + H2O + H+ => 5-Amino-6-(5-phosphoribosylamino)uracil + Ammonium  (cytosol)
   Genes: 1165946.3.3379_2_5.peg

8. 5-amino-6-(5-phosphoribosylamino)uracil reductase (APRAUR), EC 1.1.1.193
   5-Amino-6-(5-phosphoribosylamino)uracil + H+ + NADPH => 5-Amino-6-(5-phosphoribitylamino)uracil + NADP+  (cytosol)
   Genes: 1165946.3.3379_2_5.peg
   MetaNetX MNXR745

9. pyrimidine phosphatase (PMDPHT), EC 3.1.3.-
   5-Amino-6-(5-phosphoribitylamino)uracil + H2O => 4-(1-D-Ribitylamino)-5-aminouracil + phosphate  (cytosol)
   MetaNetX MNXR4352

10. Ferroxidase (FERO), EC 1.16.3.1
   4 Fe2+ + 4 H+ + O2 => 4 Fe3+ + 2 H2O  (cytosol)
   Genes: BE43_RS27945
   MetaNetX MNXR2250

11. GTP cyclohydrolase II (GTPCII), EC 3.5.4.25
   GTP + 3 H2O => 2,5-Diamino-6-hydroxy-4-(5-phosphoribosylamino)-pyrimidine + Formate + 2 H+ + Diphosphate  (cytosol)
   Genes: 1165946.3.3217.peg
   MetaNetX MNXR2835

12. diaminohydroxyphosphoribosylaminopyrimidine deaminase (DHPPDA), EC 3.5.4.26
   2,5-Diamino-6-hydroxy-4-(5-phosphoribosylamino)-pyrimidine + H2O + H+ => 5-Amino-6-(5-phosphoribosylamino)uracil + Ammonium  (cytosol)
   Genes: BE43_RS17975 and BE43_RS17975
   MetaNetX MNXR82287

13. GTP diphosphokinase (GTPDPK), EC 2.7.6.5
   ATP + GTP => AMP + Guanosine 3-diphosphate 5-triphosphate + H+  (cytosol)
   Genes: BE43_RS09030 or BE43_RS20540
   MetaNetX MNXR69192

14. 5-Nucleotidase (dTMP) (NTD5_a), EC 3.1.3.35, 3.1.3.5, 3.1.3.89
   H2O + NMN => phosphate + N-Ribosylnicotinamide  (cytosol)
   Genes: BE43_RS18320 or BE43_RS05950
   MetaNetX MNXR15016